Cofactor and Prosthetic Group Metabolism in an organism or community that the file does not name
Subsystem of 12633 (SBRG/Pseudomonas_putida_GEMs), a genome-scale metabolic model of an organism or community that the file does not name. It holds 3 reactions and 6 genes.
The model file names no subsystems; reactions are grouped by the subsystem or pathway that their identifiers have in BiGG, VMH, KEGG or MetaCyc, so a group may be only a fragment of its pathway.

1. hydrogen peroxide reductase thioredoxin (THIORDXi), EC 1.11.1.15, 1.11.1.16
   Hydrogen peroxide + Reduced thioredoxin => 2 H2O + Oxidized thioredoxin  (cytosol)
   Genes: (PP_1235 and PP_5215) or (PP_1235 and PP_0510) or (PP_1235 and PP_5069)

2. Fe-coproporphyrin III oxidase/dehydrogenase (FECPP3O)
   2 S-Adenosyl-L-methionine + Fe-Coproporphyrin III => 2 CO2 + 2 5'-Deoxyadenosine + 4 H+ + 2 L-Methionine + Protoheme  (cytosol)
   Genes: 12633_03850

3. GTP 3',8'-cyclase (GTPC)
   S-Adenosyl-L-methionine + GTP => (8S)-3',8-cyclo-7,8-dihydroguanosine 5'-triphosphate + 5'-Deoxyadenosine + L-Methionine  (cytosol)
   Genes: 12633_01483